Primary bile acid biosynthesis in Escherichia coli 83972
Subsystem of Escherichia_16 (cgj-tang/MAMBO_MCMC_run), a genome-scale metabolic model of Escherichia coli 83972. It holds 8 reactions and 7 genes.
The model file names no subsystems; reactions are grouped by the subsystem or pathway that their identifiers have in BiGG, VMH, KEGG or MetaCyc, so a group may be only a fragment of its pathway.

- H2O + Taurochenodeoxycholate <=> Taurine + Chenodiol in the cytosol_0. chenodeoxycholoyltaurine amidohydrolase (EC 3.5.1.24, 3.5.1.74), encoded by (fig|525281.3.peg.4223) or (fig|525281.3.peg.2085) or (fig|525281.3.peg.4574) or (fig|525281.3.peg.1701).
- H2O + Taurocholate <=> Taurine + Cholate in the cytosol_0. Taurocholate amidohydrolase (EC 3.5.1.24), encoded by (fig|525281.3.peg.2085) or (fig|525281.3.peg.4223) or (fig|525281.3.peg.1701) or (fig|525281.3.peg.4574).
- H2O + Glycocholate <=> Glycine + Cholate in the cytosol_0. Glycocholate amidohydrolase (EC 3.5.1.24), encoded by (fig|525281.3.peg.4574) or (fig|525281.3.peg.1701) or (fig|525281.3.peg.4223) or (fig|525281.3.peg.2085).
- H2O + Glycochenodeoxycholate <=> Glycine + Chenodiol in the cytosol_0. Glycochenodeoxycholate amidohydrolase (EC 3.5.1.24), encoded by (fig|525281.3.peg.4574) or (fig|525281.3.peg.1701) or (fig|525281.3.peg.4223) or (fig|525281.3.peg.2085).
- Propionyl-CoA + Choloyl-CoA <=> CoA + 3alpha,7alpha,12alpha-Trihydroxy-5beta-24-oxocholestanoyl-CoA in the cytosol_0. 3alpha 7alpha 12alpha trihydroxy 5beta cholanoyl CoA propanoyl CoA C acyltransferase (EC 2.3.1.176), encoded by fig|525281.3.peg.2557.
- NAD + 3alpha,7alpha,12alpha,24-Tetrahydroxy-5beta-cholestanoyl-CoA <=> NADH + H+ + 3alpha,7alpha,12alpha-Trihydroxy-5beta-24-oxocholestanoyl-CoA in the cytosol_0. 3alpha 7alpha 12alpha 24 tetrahydroxy 5beta cholestanoyl CoA NAD oxidoreductase (EC 1.1.1.35), encoded by (fig|525281.3.peg.4813) or (fig|525281.3.peg.4149).
- NAD + 3alpha,7alpha,24-Trihydroxy-5beta-cholestanoyl-CoA <=> NADH + H+ + 3alpha,7alpha-Dihydroxy-5beta-24-oxocholestanoyl-CoA in the cytosol_0. 3alpha 7alpha 24 trihydroxy 5beta cholestanoyl CoA NAD oxidoreductase (EC 1.1.1.35), encoded by (fig|525281.3.peg.4149) or (fig|525281.3.peg.4813).
- Propionyl-CoA + Chenodeoxycholoyl-CoA <=> CoA + 3alpha,7alpha-Dihydroxy-5beta-24-oxocholestanoyl-CoA in the cytosol_0. Propanoyl-CoA:acetyl-CoA C-acyltransferase (EC 2.3.1.176), encoded by fig|525281.3.peg.2557.

Genes: fig|525281.3.peg.4223, fig|525281.3.peg.2085, fig|525281.3.peg.4574, fig|525281.3.peg.1701, fig|525281.3.peg.2557, fig|525281.3.peg.4813, fig|525281.3.peg.4149